Pathway: Vancomycin resistance - Brevundimonas sp. 'scallop'
KEGG pathway bres01502
Organism: Brevundimonas sp. 'scallop' (Prokaryotes > Bacteria > Alphaproteobacteria > Brevundimonas)
Derived from the reference map by orthology, which does not show that the pathway is active here.
Class: Human Diseases > Drug resistance: antimicrobial

Vancomycin (VCM) is a glycopeptide antibiotic agent that inhibits the synthesis of peptidolgycan in the production of bacterial cell walls. It is active in most Gram-positive bacteria and acts by binding to the D-Ala-D-Ala C-terminus of pentapeptide, thus blocking the addition of subunits to the peptidoglycan backbone. The resistance to VCM was first described among enterococci in the late 1980s in Europe. Subsequently, vancomycin-resistant enteococci (VRE) have been observed in many countries. The genes encoding resistance are carried on plasmids that can tranfer themselves from cell to cell and on tranponsons that can jump from plamids to the chromosome. Up to now, at least six resistance operon types are characterized, namely VanA, VanB, VanC, VanD, VanE and VanG. The VanA and VanB operons are detected on plasmids or in the chromosome, whereas the rest are found in the chromosome. In addition, Streptomyces, which is non-pathogenic, non-glycopeptide-producing actinomycete, also shows high-level resistance to VCM. In Streptomyces, novel genes (vanK and vanJ) are characterized with no counterparts found in the resistance clusters of pathogenic bacteria. The expression of vancomycin resistance pathway is induced by the VanS-VanR two component system, and D-Ala-D-Lac or D-Ala-D-Ser dipsipeptides are formed in place of D-Ala-D-Ala dipeptide. Thus, VCM cannot bind to pentadepsipeptide[D-Lac] or pentadepsipeptide[D-Ser]. The D-Ala-D-Lac variation shows high levels of resistance to VCM, especially in VanA type, wheras the D-Ala-D-Ser variation shows low levels of resistance. The modified pepidoglycan can interact with cross-linking enzymes (PBPs), thus cell wall is successfully formed.

Genes:
- E4341_05125: D-alanine--D-alanine ligase [K01921; EC 6.3.2.4]
- alr (E4341_10820): alanine racemase [K01775; EC 5.1.1.1]
- murF (E4341_13045): UDP-N-acetylmuramoyl-tripeptide--D-alanyl-D-alanine ligase [K01929; EC 6.3.2.10]
- E4341_13040: phospho-N-acetylmuramoyl-pentapeptide-transferase [K01000; EC 2.7.8.13]
- murG (E4341_13025): undecaprenyldiphospho-muramoylpentapeptide beta-N-acetylglucosaminyltransferase [K02563; EC 2.4.1.227]
